One subsystem of Path2Models BMID000000141860, a genome-scale metabolic model of Acidovorax avenae (strain ATCC 19860 / DSM 7227 / JCM 20985 / NCPPB 1011): 10 reactions and 6 genes.
The model assigns no subsystems; reactions are grouped by the KEGG pathway of their KEGG reaction, so a group may be only a fragment of its pathway. Arrows are two-way because the pipeline did not curate directions.

1. 4-carboxymethylenebut-2-en-4-olide lactonohydrolase, EC 3.1.1.45
   H2O + trans-dienelactone ⇌ H(+) + maleylacetate  (intracellular)
   Genes: ACAV_RS01880 [Acav_0388] or ACAV_RS15965 [Acav_3222]

2. Benzene-1,2,4-triol:oxygen 1,2-oxidoreductase (decyclizing), EC 1.13.11.37
   2 H(+) + maleylacetate ⇌ dioxygen + benzene-1,2,4-triol  (intracellular)
   Genes: ACAV_RS20535 [Acav_4141]

3. benzene,NADH:oxygene 1,2-oxidoreductase, EC 1.14.12.3
   H(+) + NADH(2-) + benzene + dioxygen ⇌ cis-1,2-dihydrobenzene-1,2-diol + NAD(+)  (intracellular)
   Genes: ACAV_RS00965 [Acav_0198]

4. 4-Carboxymethylenebut-2-en-4-olide lactonohydrolase, EC 3.1.1.45
   H2O + 4-carboxylatomethylenebut-2-en-4-olide ⇌ H(+) + maleylacetate  (intracellular)
   Genes: ACAV_RS01880 [Acav_0388] or ACAV_RS15965 [Acav_3222]

5. 4-carboxymethylenebut-2-en-4-olide lactonohydrolase, EC 3.1.1.45
   H2O + 2,5-dichloro-trans-dienelactone ⇌ H(+) + 2,5-dichloro-4-oxohex-2-enedioate(2-)  (intracellular)
   Genes: ACAV_RS01880 [Acav_0388] or ACAV_RS15965 [Acav_3222]

6. R05511, EC 3.1.1.45
   H2O + cis-2-chloro-4-carboxylatomethylenebut-2-en-1,4-olide ⇌ H(+) + 2-chloromaleylacetate  (intracellular)
   Genes: ACAV_RS01880 [Acav_0388] or ACAV_RS15965 [Acav_3222]

7. R05390, EC 5.5.1.1
   H(+) + 3-chloro-cis,cis-muconate(2-) ⇌ CO(2) + Cl(-) + protoanemonin  (intracellular)
   Genes: ACAV_RS01200 [Acav_0245]

8. Protoanemonin lactonohydrolase, EC 3.1.1.45
   H2O + protoanemonin ⇌ H(+) + cis-Acetylacrylate  (intracellular)
   Genes: ACAV_RS01880 [Acav_0388] or ACAV_RS15965 [Acav_3222]

9. Chloroacetic acid halidohydrolase, EC 3.8.1.10, 3.8.1.2, 3.8.1.3, 3.8.1.9
   H(+) + glycolate + Cl(-) ⇌ chloroacetate + H2O  (intracellular)
   Genes: ACAV_RS14675 [Acav_2959]

10. 2,3,5-trichlorodienelactone lactonohydrolase, EC 3.1.1.45
   H2O + 2,3,5-Trichlorodienelactone ⇌ H(+) + 2,3,5-trichloromaleylacetic acid  (intracellular)
   Genes: ACAV_RS01880 [Acav_0388] or ACAV_RS15965 [Acav_3222]

Genes: ACAV_RS01880, ACAV_RS15965, ACAV_RS14675, ACAV_RS00965, ACAV_RS20535, ACAV_RS01200

Subsystem: Chlorocyclohexane and chlorobenzene degradation